Fructose and mannose metabolism in Burkholderia sp. KJ006
Subsystem of Path2Models BMID000000142084, a genome-scale metabolic model of Burkholderia sp. KJ006. It holds 13 reactions and 14 genes.
The model assigns no subsystems; reactions are grouped by the KEGG pathway of their KEGG reaction, so a group may be only a fragment of its pathway. Arrows are two-way because the pipeline did not curate directions.

1. D-fructose-1,6-bisphosphate D-glyceraldehyde-3-phosphate-lyase (glycerone-phosphate-forming), EC 4.1.2.13
   D-fructofuranose 1,6-bisphosphate(4-) <=> D-glyceraldehyde 3-phosphate + glycerone phosphate  (intracellular)
   Genes: MYA_2390
   KEGG R01068, R01070

2. D-glyceraldehyde-3-phosphate aldose-ketose-isomerase, EC 5.3.1.1
   glycerone phosphate <=> D-glyceraldehyde 3-phosphate  (intracellular)
   Genes: MYA_2043
   KEGG R01015

3. D-Fructose 1-phosphate D-glyceraldehyde-3-phosphate-lyase, EC 4.1.2.13
   D-glyceraldehyde + glycerone phosphate <=> D-fructofuranose 1-phosphate(2-)  (intracellular)
   Genes: MYA_2390
   KEGG R02568

4. ATP:D-fructose-6-phosphate 1-phosphotransferase, EC 2.7.1.11
   H(+) + D-fructofuranose 1,6-bisphosphate(4-) + ADP <=> ATP + beta-D-fructofuranose 6-phosphate(2-)  (intracellular)
   Genes: MYA_5666 or MYA_0903
   KEGG R00756, R04779

5. D-Fructose-1,6-bisphosphate 1-phosphohydrolase, EC 3.1.3.11
   H2O + D-fructofuranose 1,6-bisphosphate(4-) <=> beta-D-fructofuranose 6-phosphate(2-) + phosphate  (intracellular)
   Genes: MYA_0903 or MYA_5666
   KEGG R00762, R04780

6. ATP:D-fructose 6-phosphotransferase, EC 2.7.1.1, 2.7.1.4
   H(+) + ADP + beta-D-fructofuranose 6-phosphate(2-) <=> beta-D-fructofuranose + ATP  (intracellular)
   Genes: MYA_2358 or MYA_2729
   KEGG R00760, R00867

7. alpha-D-Glucose aldose-ketose-isomerase, EC 5.3.1.5
   alpha-D-glucose <=> beta-D-fructofuranose  (intracellular)
   Genes: MYA_5850
   KEGG R00878

8. D-Mannitol:NAD+ 2-oxidoreductase, EC 1.1.1.11, 1.1.1.67
   H(+) + NADH(2-) + beta-D-fructofuranose <=> D-mannitol + NAD(+)  (intracellular)
   Genes: MYA_2347
   KEGG R00868

9. D-mannose-6-phosphate aldose-ketose-isomerase, EC 5.3.1.8
   beta-D-fructofuranose 6-phosphate(2-) <=> D-mannopyranose 6-phosphate(2-)  (intracellular)
   Genes: MYA_3305
   KEGG R00772, R01819

10. D-mannose 6-phosphate 1,6-phosphomutase, EC 5.4.2.8
   alpha-D-mannose 1-phosphate(2-) <=> D-mannopyranose 6-phosphate(2-)  (intracellular)
   Genes: MYA_0790 or MYA_5902
   KEGG R01818

11. diphosphate:D-fructose-6-phosphate 1-phosphotransferase, EC 2.7.1.90
   H(+) + D-fructofuranose 1,6-bisphosphate(4-) + phosphate <=> diphosphate(3-) + beta-D-fructofuranose 6-phosphate(2-)  (intracellular)
   Genes: MYA_0903 or MYA_5666
   KEGG R00764, R02073

12. GDP-L-fucose:NADP+ 4-oxidoreductase (3,5-epimerizing), EC 1.1.1.271
   H(+) + GDP-4-dehydro-6-deoxy-alpha-D-mannose(2-) + NADPH <=> GDP-beta-L-fucose(2-) + NADP(+)  (intracellular)
   Genes: MYA_0774
   KEGG R05692

13. GDP-mannose 4,6-hydro-lyase (GDP-4-dehydro-6-deoxy-D-mannose-forming), EC 4.2.1.47
   H2O + GDP-4-dehydro-6-deoxy-alpha-D-mannose(2-) <=> GDP-alpha-D-mannose  (intracellular)
   Genes: MYA_0778 or MYA_4687
   KEGG R00888